One subsystem of AGORA2 Salmonella enterica subsp enterica serovar Enteritidis str PT23, a genome-scale metabolic model of Salmonella enterica subsp enterica serovar Enteritidis str PT23, version 2.01: 14 reactions and 35 genes.

1. 2-Hydroxy-3-oxoadipate glyoxylate-lyase (carboxylating)
   2-Hydroxy-3-oxoadipate + CO2 ⇌ 2-Oxoglutarate + glyoxylate + H+  (cytosol)
   Genes: SEE23_RS46295

2. glyoxalate carboligase, EC 4.1.1.47
   2 glyoxylate + H+ → 2-Hydroxy-3-oxopropanoate + CO2  (cytosol)
   Genes: SEE23_RS25285 or WP_001096865.1

3. hydroxypyruvate isomerase, EC 5.3.1.22
   3-hydroxypyruvate ⇌ 2-Hydroxy-3-oxopropanoate  (cytosol)
   Genes: SEE23_RS25280 or WP_000943591.1 or SEE23_RS29420

4. tartronate semialdehyde reductase irreversible
   2-Hydroxy-3-oxopropanoate + H+ + NADH → D-glycerate + NAD+  (cytosol)
   Genes: (SEE23_RS25275 or WP_000178106.1 or SEE23_RS27565 or WP_000765815.1) or (SEE23_RS25275 or WP_000178106.1 or SEE23_RS27565 or WP_000765815.1)

5. Glycerate Kinase, EC 2.7.1.165, 2.7.1.31
   ATP + D-glycerate → D-Glycerate 2-phosphate + ADP + H+  (cytosol)
   Genes: SEE23_RS35460 or SEE23_RS28100

6. tartronate semialdehyde reductase, NADP, EC 1.1.1.60
   2-Hydroxy-3-oxopropanoate + H+ + NADPH ⇌ D-glycerate + NADP+  (cytosol)
   Genes: (WP_000765815.1 or WP_000178106.1 or SEE23_RS27565 or SEE23_RS25275) or (SEE23_RS25275 or WP_000178106.1 or WP_000765815.1 or SEE23_RS27565)

7. Glyoxylate Oxidase
   glyoxylate + H2O + NAD+ → 2 H+ + NADH + oxalate(2-)  (cytosol)
   Genes: WP_001097684.1 or WP_000153505.1 or WP_001286397.1 or SEE23_RS31190 or WP_000183988.1

8. Glyoxylate synthase, reversible, EC 2.3.3.9
   CoA + H+ + L-malate ⇌ Acetyl-CoA + glyoxylate + H2O  (cytosol)
   Genes: 696868.4.2487_44.peg

9. formamidase, EC 3.5.1.49
   Formamide + H2O → Formate + Ammonium  (cytosol)

10. Formate Dehydrogenase, EC 1.2.1.2
   Formate + NAD+ → CO2 + NADH  (cytosol)
   Genes: SEE23_RS32955 or SEE23_RS32950 or (SEE23_RS44580 or SEE23_RS44585) or SEE23_RS44570 or SEE23_RS44575 or SEE23_RS44590

11. lacaldehyde reductase (S-propane-1,2-diol forming), EC 1.1.1.77
   H+ + (S)-lactaldehyde + NADH ⇌ (S)-propane-1,2-diol + NAD+  (cytosol)
   Genes: (WP_000009264.1 or WP_000013564.1 or SEE23_RS38200) or (WP_000013564.1 or SEE23_RS38200 or WP_000009264.1)

12. Phosphoglycolate Phosphatase, EC 3.1.3.18
   2-phosphonatoglycolate(3-) + H2O → glycolate + phosphate  (cytosol)
   Genes: SEE23_RS40625 or WP_000359649.1

13. L(+)-tartrate dehydratase, EC 4.2.1.32
   L-tartrate → H2O + Oxaloacetate  (cytosol)
   Genes: SEE23_RS37800 or (SEE23_RS37805 or SEE23_RS47315 or SEE23_RS44140)

14. (R,R)-Tartrate epimerase
   L-tartrate ⇌ meso-Tartrate  (cytosol)
   Genes: WP_000770933.1

Genes: SEE23_RS46295, SEE23_RS32955, SEE23_RS32950, SEE23_RS44580, SEE23_RS44585, SEE23_RS44570, SEE23_RS44575, SEE23_RS44590, SEE23_RS25285, WP_001096865.1, WP_001097684.1, WP_000153505.1, WP_001286397.1, SEE23_RS31190, WP_000183988.1, 696868.4.2487_44.peg, SEE23_RS35460, SEE23_RS28100, SEE23_RS25280, WP_000943591.1, SEE23_RS29420, WP_000009264.1, WP_000013564.1, SEE23_RS38200, SEE23_RS40625, WP_000359649.1, SEE23_RS37800, SEE23_RS37805, SEE23_RS47315, SEE23_RS44140, WP_000770933.1, SEE23_RS25275, WP_000178106.1, SEE23_RS27565, WP_000765815.1

Subsystem: Glyoxylate and dicarboxylate metabolism